One subsystem of AGORA2 Staphylococcus aureus M0171, a genome-scale metabolic model of Staphylococcus aureus M0171, version 2.01: 14 reactions and 13 genes.

- D-ribulose 5-phosphate(2-) → 3,4-dihydroxy-2-butanone 4-phosphate + Formate + H+ in the cytosol. 3,4-Dihydroxy-2-butanone-4-phosphate synthase (EC 4.1.99.12), encoded by 1224920.3.2344_6.peg.
- 4-(1-D-Ribitylamino)-5-aminouracil + 3,4-dihydroxy-2-butanone 4-phosphate → 6,7-Dimethyl-8-(1-D-ribityl)lumazine + 2 H2O + phosphate in the cytosol. riboflavin synthase (EC 2.5.1.9), encoded by 1224920.3.2343_8.peg.
- 2 6,7-Dimethyl-8-(1-D-ribityl)lumazine → 4-(1-D-Ribitylamino)-5-aminouracil + Riboflavin in the cytosol. riboflavin synthase (EC 2.5.1.9), encoded by 1224920.3.2345_10.peg.
- ATP + Riboflavin → ADP + FMN + H+ in the cytosol. Riboflavin Kinase (EC 2.7.1.26), encoded by 1224920.3.1794_17_19.peg.
- ATP + FMN + H+ → FAD + Diphosphate in the cytosol. FMN Adenylyltransferase (EC 2.7.7.2), encoded by 1224920.3.1794_17_19.peg.
- FMN + H+ + NADH → Reduced FMN + NAD+ in the cytosol. FMN reductase (EC 1.5.1.29), encoded by B953_RS08590.
- 2,5-Diamino-6-(ribosylamino)-4-(3H)-pyrimidinone 5-phosphate + H2O + H+ → 5-Amino-6-(5-phosphoribosylamino)uracil + Ammonium in the cytosol. diaminohydroxyphosphoribosylaminopryrimidine deaminase (25drapp) (EC 3.5.4.26), encoded by 1224920.3.2346_2_5.peg.
- 5-Amino-6-(5-phosphoribosylamino)uracil + H+ + NADPH → 5-Amino-6-(5-phosphoribitylamino)uracil + NADP+ in the cytosol. 5-amino-6-(5-phosphoribosylamino)uracil reductase (EC 1.1.1.193), encoded by 1224920.3.2346_2_5.peg.
- 5-Amino-6-(5-phosphoribitylamino)uracil + H2O → 4-(1-D-Ribitylamino)-5-aminouracil + phosphate in the cytosol. pyrimidine phosphatase (EC 3.1.3.-), encoded by 1224920.3.1490.peg.
- 4 Fe2+ + 4 H+ + O2 → 4 Fe3+ + 2 H2O in the cytosol. Ferroxidase (EC 1.16.3.1), encoded by B953_RS17770.
- GTP + 3 H2O → 2,5-Diamino-6-hydroxy-4-(5-phosphoribosylamino)-pyrimidine + Formate + 2 H+ + Diphosphate in the cytosol. GTP cyclohydrolase II (EC 3.5.4.25), encoded by 1224920.3.2344_6.peg.
- 2,5-Diamino-6-hydroxy-4-(5-phosphoribosylamino)-pyrimidine + H2O + H+ → 5-Amino-6-(5-phosphoribosylamino)uracil + Ammonium in the cytosol. diaminohydroxyphosphoribosylaminopyrimidine deaminase (EC 3.5.4.26), encoded by B953_RS15835 and B953_RS15835.
- ATP + GTP → AMP + Guanosine 3-diphosphate 5-triphosphate + H+ in the cytosol. GTP diphosphokinase (EC 2.7.6.5), encoded by B953_RS15190 or (B953_RS11810 or B953_RS05990).
- H2O + NMN → phosphate + N-Ribosylnicotinamide in the cytosol. 5-Nucleotidase (dTMP) (EC 3.1.3.35, 3.1.3.5, 3.1.3.89), encoded by B953_RS07125.

Subsystem: Vitamin B2 metabolism